Branched chain amino acid metabolism (valine, leucine, and isoleucine) in Saccharomyces cerevisiae
Subsystem of Lahtvee2016 - Automatically generated model for S. cerevisiae - osmo600_2 (BioModels MODEL1511100016), a genome-scale metabolic model of Saccharomyces cerevisiae. It holds 11 reactions.

1. Branched-chain-amino-acid aminotransferase, cytosolic (BAT2_1_OLD), EC 2.6.1.42
   L-glutamate + 3-methyl-2-oxopentanoate <=> 2-oxoglutarate + L-isoleucine  (cytosol)

2. Branched-chain-amino-acid aminotransferase, cytosolic (BAT2_2_OLD), EC 2.6.1.42
   (R)-3-methyl-2-oxobutanoate + L-glutamate <=> L-valine + 2-oxoglutarate  (cytosol)

3. Branched-chain-amino-acid aminotransferase, cytosolic (r0650), EC 2.6.1.42
   L-glutamate + 4-methyl-2-oxopentanoate <=> 2-oxoglutarate + L-leucine  (cytosol)

4. 3-isopropylmalate dehydrogenase (LEU2_OLD), EC 1.1.1.85
   NAD(+) + 2-isopropylmalate => NADH + 4-methyl-2-oxopentanoate + CO2  (cytosol)

5. Acetolactate synthase catalytic subunit, mitochondrial (r0651), EC 2.2.1.6
   pyruvate + 2-oxobutanoate => acetohydroxybutyrate + CO2  (mitochondria)

6. Ketol-acid reductoisomerase, mitochondrial (ILV5_2_OLD), EC 1.1.1.86
   NADPH + acetohydroxybutyrate => NADP(+) + (2R,3R)-2,3-dihydroxy-3-methylpentanoate  (mitochondria)

7. Dihydroxy-acid dehydratase, mitochondrial (r0657), EC 4.2.1.9
   (2R,3R)-2,3-dihydroxy-3-methylpentanoate => 3-methyl-2-oxopentanoate + H2O  (mitochondria)

8. Acetolactate synthase catalytic subunit, mitochondrial (r0465), EC 2.2.1.6
   2 pyruvate => 2-acetolactate + CO2  (mitochondria)

9. Ketol-acid reductoisomerase, mitochondrial (ILV5_1_OLD), EC 1.1.1.86
   NADPH + 2-acetolactate => NADP(+) + (R)-3-hydroxy-3-methyl-2-oxobutanoate  (mitochondria)

10. Dihydroxy-acid dehydratase, mitochondrial (ILV3_1_OLD), EC 4.2.1.9
   (R)-3-hydroxy-3-methyl-2-oxobutanoate => (R)-3-methyl-2-oxobutanoate + H2O  (mitochondria)

11. 2-isopropylmalate synthase (LEU4_OLD), EC 2.3.3.13
   acetyl-CoA + (R)-3-methyl-2-oxobutanoate + H2O => CoA + 2-isopropylmalate  (mitochondria)